Xenobiotic tolerance in an organism or community that the file does not name
Subsystem of SRR9206371.asm1 (Gibbons-Lab/2021_microbiome_course_data), a genome-scale metabolic model of an organism or community that the file does not name. It holds 11 reactions and 3 genes.
The model file names no subsystems; reactions are grouped by the subsystem or pathway that their identifiers have in BiGG, VMH, KEGG or MetaCyc, so a group may be only a fragment of its pathway.

reaction | equation | compartment | EC | gene rule | PMID
TNTR1: TNT nitroreductase 4 Hydroxylamino 2 6 dinitrotoluene | H+ + 2 Nicotinamide adenine dinucleotide phosphate - reduced + 2 4 6 Trinitrotoluene -> 4 Hydroxylamino 2 6 dinitrotoluene + H2O + 2 Nicotinamide adenine dinucleotide phosphate | cytosol | - | k141_29_116 | -
TNTHAC1: 2 4 6 dinitrotoluene meisenheimer dihydrideTNT derived hydroxylamines condensation | 4 Hydroxylamino 2 6 dinitrotoluene + 2 4 6 trinitrotoluene Meisenheimer dihydride complex -> N N bis 3 5 dinitrotolyl amine + H2O + Nitrite | cytosol | - | none (spontaneous) | -
DNTAep: N N bis 3 5 dinitrotolyl  amine extrusion pump | N N bis 3 5 dinitrotolyl amine [cytosol] + H+ [periplasm] -> N N bis 3 5 dinitrotolyl amine [extracellular space] + H+ [cytosol] | several | - | k141_30_71 and k141_56_47 | -
TNTR1x: TNT nitroreductase 4 Hydroxylamino 2 6 dinitrotoluene | H+ + 2 Nicotinamide adenine dinucleotide - reduced + 2 4 6 Trinitrotoluene -> 4 Hydroxylamino 2 6 dinitrotoluene + H2O + 2 Nicotinamide adenine dinucleotide | cytosol | - | k141_29_116 | -
TNTR2: TNT nitroreductase 2 Hydroxylamino 4 6 dinitrotoluene | H+ + 2 Nicotinamide adenine dinucleotide phosphate - reduced + 2 4 6 Trinitrotoluene -> 2 Hydroxylamino 4 6 dinitrotoluene + H2O + 2 Nicotinamide adenine dinucleotide phosphate | cytosol | - | k141_29_116 | -
TNTHAC2: 2 4 6 dinitrotoluene meisenheimer dihydrideTNT derived hydroxylamines condensation | 2 Hydroxylamino 4 6 dinitrotoluene + 2 4 6 trinitrotoluene Meisenheimer dihydride complex -> N 2 methyl 3 5 dinitrophenyl 4 methyl 3 5 dinitroaniline + H2O + Nitrite | cytosol | - | none (spontaneous) | -
MDNTHAep: N  2 methyl 3 5 dinitrophenyl  4 methyl 3 5 dinitroaniline extrusion pump | N 2 methyl 3 5 dinitrophenyl 4 methyl 3 5 dinitroaniline [cytosol] + H+ [periplasm] -> N 2 methyl 3 5 dinitrophenyl 4 methyl 3 5 dinitroaniline [extracellular space] + H+ [cytosol] | several | - | k141_30_71 and k141_56_47 | -
TNTR2x: TNT nitroreductase 2 Hydroxylamino 4 6 dinitrotoluene | H+ + 2 Nicotinamide adenine dinucleotide - reduced + 2 4 6 Trinitrotoluene -> 2 Hydroxylamino 4 6 dinitrotoluene + H2O + 2 Nicotinamide adenine dinucleotide | cytosol | - | k141_29_116 | -
TNTR3: TNT nitroreductase Meisenheimer monohydride complex forming | H+ + Nicotinamide adenine dinucleotide phosphate - reduced + 2 2 4 6 Trinitrotoluene -> Nicotinamide adenine dinucleotide phosphate + 2 2 4 6 Trinitrotoluene Meisenheimer monohydride complex | cytosol | - | - | -
TNTR4: TNT nitroreductase Meisenheimer dihydride complex forming | H+ + Nicotinamide adenine dinucleotide phosphate - reduced + 2 2 4 6 Trinitrotoluene Meisenheimer monohydride complex -> Nicotinamide adenine dinucleotide phosphate + 2 2 4 6 trinitrotoluene Meisenheimer dihydride complex | cytosol | - | - | -
TNTep: 2 4 6 trinitrotoluene extrusion pump | H+ [periplasm] + 2 4 6 Trinitrotoluene [cytosol] -> H+ [cytosol] + 2 4 6 Trinitrotoluene [extracellular space] | several | - | k141_30_71 and k141_56_47 | -

Genes: k141_30_71, k141_56_47, k141_29_116